Lipopolysaccharide biosynthesis in Streptomyces avermitilis MA-4680 = NBRC 14893
Subsystem of KBase model GCF_000009765.2, a genome-scale metabolic model of Streptomyces avermitilis MA-4680 = NBRC 14893. It holds 18 reactions.
The model file names no subsystems; reactions are grouped by the subsystem or pathway that their identifiers have in BiGG, VMH, KEGG or MetaCyc, so a group may be only a fragment of its pathway.

1. (R)-3-Hydroxytetradecanoly-[acyl-carrier-protein]:UDP-N-acetyl-glucosamine 3-O-(3-hydroxytetradecanoyl)transferase, EC 2.3.1.129
   UDP-N-acetylglucosamine + H+ + HMA → UDP-3-O-(beta-hydroxymyristoyl)-N-acetylglucosamine + ACP  (cytosol)

2. UDP-3-O-[(3R)-3-hydroxymyristoyl]-N-acetylglucosamine amidohydrolase, EC 3.5.1.108
   H2O + UDP-3-O-(beta-hydroxymyristoyl)-N-acetylglucosamine → Acetate + UDP-3-O-(beta-hydroxymyristoyl)-D-glucosamine  (cytosol)

3. (3R)-3-hydroxymyristoyl-[acyl-carrier protein]:UDP-3-O-[(3R)-3-hydroxymyristoyl]-alpha-D-glucosamine N-acetyltransferase, EC 2.3.1.191
   UDP-3-O-(beta-hydroxymyristoyl)-D-glucosamine + HMA → UDP-2,3-bis(3-hydroxytetradecanoyl)glucosamine + ACP  (cytosol)

4. UDP-2,3-bis(3-hydroxytetradecanoyl)glucosamine:2,3-bis-(3-hydroxytetradecanoyl)-alpha-D-glucosaminyl-1-phosphate 2,3-bis(3-hydroxytetradecanoyl)-glucosaminyltransferase, EC 2.4.1.182
   UDP-2,3-bis(3-hydroxytetradecanoyl)glucosamine + Lipid X → UDP + Lipid A disaccharide  (cytosol)

5. ATP:2,3,2',3'-tetrakis(3-hydroxytetradecanoyl)-D-glucosaminyl-beta-D-1,6-glucosaminyl-alpha-phosphate 4-O'-phosphotransferase, EC 2.7.1.130
   ATP + Lipid A disaccharide → ADP + H+ + Lipid IV(A)  (cytosol)

6. CMP-3-deoxy-D-manno-oct-2-ulosonate:lipid IVA 3-deoxy-D-manno-oct-2-ulosonate transferase, EC 2.4.99.12
   CMP-KDO + Lipid IV(A) → CMP + H+ + KDO-lipid IV(A)  (cytosol)

7. CMP-3-deoxy-D-manno-oct-2-ulosonate:(KDO)-lipid IVA 3-deoxy-D-manno-oct-2-ulosonate transferase, EC 2.4.99.13
   CMP-KDO + KDO-lipid IV(A) → CMP + H+ + kdo2-lipid iva  (cytosol)

8. Endotoxin Synthesis (lauroyl transferase), EC 2.3.1.-, 2.3.1.241
   kdo2-lipid iva + Dodecanoyl-ACP → Lauroyl-KDO2-lipid IV(A) + ACP  (cytosol)

9. Endotoxin Synthesis (myristoyl transferase), EC 2.3.1.-
   Lauroyl-KDO2-lipid IV(A) + Myristoyl-ACP → kdo2-lipid a + ACP  (cytosol)

10. UDP-2,3-bis[(3R)-3-hydroxymyristoyl]-alpha-D-glucosamine 2,3-bis[(3R)-3-hydroxymyristoyl]-beta-D-glucosaminyl 1-phosphate phosphohydrolase, EC 3.6.1.54
   H2O + UDP-2,3-bis(3-hydroxytetradecanoyl)glucosamine → 2 H+ + UMP + Lipid X  (cytosol)

11. phosphoenolpyruvate:D-arabinose-5-phosphate C-(1-carboxyvinyl)transferase (phosphate-hydrolysing, 2-carboxy-2-oxoethyl-forming), EC 2.5.1.55, 4.1.2.16
   H2O + Phosphoenolpyruvate + D-Arabinose5-phosphate → Phosphate + 3-Deoxy-D-manno-octulosonate8-phosphate  (cytosol)

12. 3-Deoxy-D-manno-octulosonate-8-phosphate 8-phosphohydrolase, EC 3.1.3.45
   H2O + 3-Deoxy-D-manno-octulosonate8-phosphate → Phosphate + KDO  (cytosol)

13. CTP:3-deoxy-D-manno-octulosonate cytidylyltransferase, EC 2.7.7.38
   CTP + KDO → PPi + H+ + CMP-KDO  (cytosol)

14. D-glycero-beta-D-manno-heptose-7-phosphate aldose-ketose-isomerase, EC 5.3.1.28
   Sedoheptulose7-phosphate → D-Glycero-D-manno-heptose7-phosphate  (cytosol)

15. ATP:D-glycero-beta-D-manno-heptose 7-phosphate 1-phosphotransferase, EC 2.7.1.167
   ATP + D-Glycero-D-manno-heptose7-phosphate → ADP + H+ + D-Glycero-D-manno-heptose1-7-bisphosphate  (cytosol)

16. D-glycero-beta-D-manno-heptose 1,7-bisphosphate 7-phosphohydrolase, EC 3.1.3.82
   H2O + D-Glycero-D-manno-heptose1-7-bisphosphate → Phosphate + D-Glycero-D-manno-heptose1-phosphate  (cytosol)

17. ATP:D-glycero-beta-D-manno-heptose 1-phosphate adenylyltransferase, EC 2.7.7.70
   ATP + D-Glycero-D-manno-heptose1-phosphate → PPi + ADP-D-glycero-D-manno-heptose  (cytosol)

18. ADP-D-glycero-D-manno-heptose 6-epimerase, EC 5.1.3.20
   ADP-D-glycero-D-manno-heptose → ADP-L-glycero-D-manno-heptose  (cytosol)